Two-component system - Microcystis sp. BLCC-F210
KEGG pathway mibl02020
Organism: Microcystis sp. BLCC-F210 (Prokaryotes > Bacteria > Cyanobacteriota > Microcystis)
Genes are placed on KEGG's reference pathway by orthology. The organism may not use every step.
Only part of this genome's gene assignments is listed here.
Class: Environmental Information Processing > Signal transduction

[Genes]
  cydB (ACE3JL_03405): cytochrome bd ubiquinol oxidase subunit II [K00426; EC 7.1.1.7]
  phaA (ACE3JL_05575): acetyl-CoA C-acetyltransferase [K00626; EC 2.3.1.9]
  wecB (ACE3JL_16685): UDP-N-acetylglucosamine 2-epimerase (non-hydrolysing) [K01791; EC 5.1.3.14]
  dnaA (ACE3JL_10385): chromosomal replication initiator protein [K02313]
  msrP (ACE3JL_02365): methionine sulfoxide reductase catalytic subunit [K07147; EC 1.8.-.-]
  nblS (ACE3JL_07820): two-component system, OmpR family, sensor histidine kinase NblS [K07769; EC 2.7.13.3]
  ACE3JL_06655: OFA family MFS transporter [K08177]
  ACE3JL_01515: ATP-binding protein [K11354; EC 2.7.13.3]
